Folate biosynthesis in Haemophilus influenzae (strain PittEE)
Subsystem of Path2Models BMID000000142048, a genome-scale metabolic model of Haemophilus influenzae (strain PittEE). It holds 25 reactions and 24 genes.
The model assigns no subsystems; reactions are grouped by the KEGG pathway of their KEGG reaction, so a group may be only a fragment of its pathway. Arrows are two-way because the pipeline did not curate directions.

- H(+) + NADH(2-) + folate <=> dihydrofolate(2-) + NAD(+) in the intracellular. dihydrofolate:NAD+ oxidoreductase (EC 1.5.1.3), encoded by CGSHiEE_07515.
- H(+) + NADH(2-) + dihydrofolate(2-) <=> (6S)-5,6,7,8-tetrahydrofolate + NAD(+) in the intracellular. 5,6,7,8-tetrahydrofolate:NAD+ oxidoreductase (EC 1.5.1.3), encoded by CGSHiEE_07515.
- 2 H(+) + 2 NADH(2-) + folate <=> (6S)-5,6,7,8-tetrahydrofolate + 2 NAD(+) in the intracellular. 5,6,7,8-tetrahydrofolate:NAD+ oxidoreductase (EC 1.5.1.3), encoded by CGSHiEE_07515.
- H(+) + dihydrofolate(2-) + NADPH <=> NADP(+) + (6S)-5,6,7,8-tetrahydrofolate in the intracellular. 5,6,7,8-tetrahydrofolate:NADP+ oxidoreductase (EC 1.5.1.3), encoded by CGSHiEE_07515 or MetaCyc_GJDD_1391_MONOMER.
- H(+) + NADPH + folate <=> dihydrofolate(2-) + NADP(+) in the intracellular. dihydrofolate:NADP+ oxidoreductase (EC 1.5.1.3), encoded by CGSHiEE_07515.
- H(+) + dihydrofolate(2-) + ADP + phosphate <=> ATP + L-glutamate + 7,8-dihydropteroate in the intracellular. 7,8-dihydropteroate:L-glutamate ligase (ADP-forming) (EC 6.3.2.12, 6.3.2.17), no gene assigned.
- 2-Amino-4-hydroxy-6-hydroxymethyl-7,8-dihydropteridine diphosphate + 4-aminobenzoate <=> diphosphate(3-) + 7,8-dihydropteroate in the intracellular. 2-amino-4-hydroxy-6-hydroxymethyl-7,8-dihydropteridine-diphosphate:4-aminobenzoate 2-amino-4-hydroxydihydropteridine-6-methenyltransferase (EC 2.5.1.15), encoded by CGSHiEE_04925 or MetaCyc_GJDD_939_MONOMER.
- H2O + 7,8-dihydropteroate <=> 4-aminobenzoate + 2-amino-6-(hydroxymethyl)-7,8-dihydropteridin-4-ol in the intracellular. 2-amino-4-hydroxy-6-hydroxymethyl-7,8-dihydropteridine:4-aminobenzoate 2-amino-4-hydroxydihydropteridine-6-methenyltransferase (EC 2.5.1.15), encoded by CGSHiEE_04925.
- H(+) + 2-Amino-4-hydroxy-6-hydroxymethyl-7,8-dihydropteridine diphosphate + AMP <=> ATP + 2-amino-6-(hydroxymethyl)-7,8-dihydropteridin-4-ol in the intracellular. ATP:2-amino-4-hydroxy-6-hydroxymethyl-7,8-dihydropteridine 6'-pyrophosphotransferase (EC 2.7.6.3), encoded by CGSHiEE_02975 or MetaCyc_GJDD_572_MONOMER.
- 7,8-dihydroneopterin <=> glycolaldehyde + 2-amino-6-(hydroxymethyl)-7,8-dihydropteridin-4-ol in the intracellular. 2-amino-4-hydroxy-6-(D-erythro-1,2,3-trihydroxypropyl)-7,8-dihydropteridine glycolaldehyde-lyase (EC 4.1.2.25), encoded by CGSHiEE_01730 or MetaCyc_GJDD_332_MONOMER.
- H(+) + pyruvate + 4-aminobenzoate <=> 4-amino-4-deoxychorismate(1-) in the intracellular. 4-amino-4-deoxychorismate pyruvate-lyase (EC 4.1.3.38), encoded by CGSHiEE_06195.
- chorismate(2-) + L-glutamine zwitterion <=> 4-amino-4-deoxychorismate(1-) + L-glutamate in the intracellular. chorismate:L-glutamine aminotransferase (EC 2.6.1.85), encoded by CGSHiEE_06185 or CGSHiEE_06190 or MetaCyc_GJDD_1152_MONOMER or MetaCyc_GJDD_1153_MONOMER.
- H2O + GTP <=> diphosphate(3-) + cyclic pyranopterin monophosphate hydrate in the intracellular. GTP 8,9-lyase (cyclic pyranopterin monophosphate-forming) (EC 4.1.99.18), encoded by CGSHiEE_03680 or CGSHiEE_03685.
- cyclic pyranopterin monophosphate hydrate + 2 a sulfur acceptor <=> Molybdopterin in the intracellular. R09395, encoded by CGSHiEE_03690 or CGSHiEE_03695.
- H2O + 7,8-dihydroneopterin 3'-triphosphate(4-) <=> H(+) + diphosphate(3-) + 7,8-dihydroneopterin 3'-phosphate(2-) in the intracellular. R04638 (EC 3.6.1.-, 3.6.1.n4), no gene assigned.
- phosphate + 7,8-dihydroneopterin <=> 7,8-dihydroneopterin 3'-phosphate(2-) + H2O in the intracellular. R04621 (EC 3.6.1.-), no gene assigned.
- 2 H(+) + 2 NADPH + folate <=> 2 NADP(+) + (6S)-5,6,7,8-tetrahydrofolate in the intracellular. 5,6,7,8-tetrahydrofolate:NADP+ oxidoreductase (EC 1.5.1.3), encoded by CGSHiEE_07515.
- 3 H(+) + 7-cyano-7-deazaguanine + 2 NADPH <=> 7-ammoniomethyl-7-deazaguanine + 2 NADP(+) in the intracellular. 7-aminomethyl-7-carbaguanine:NADP+ oxidoreductase (EC 1.7.1.13), encoded by CGSHiEE_04200 or MetaCyc_GJDD_806_MONOMER or MetaCyc_GJDD_810_MONOMER.
- H(+) + H2O + GTP <=> Formamidopyrimidine nucleoside triphosphate in the intracellular. GTP 8,9-hydrolase (EC 3.5.4.16), encoded by CGSHiEE_04835.
- H2O + Formamidopyrimidine nucleoside triphosphate <=> 2 H(+) + formate + triaminopyrimidine triphosphate in the intracellular. formamidopyrimidine nucleoside triphosphate amidohydrolase (EC 3.5.4.16), encoded by CGSHiEE_04835.
- H(+) + triaminopyrimidine triphosphate <=> 2,5-Diamino-6-(5'-triphosphoryl-3',4'-trihydroxy-2'-oxopentyl)- amino-4-oxopyrimidine in the intracellular. 2,5-Diaminopyrimidine nucleoside triphosphate mutase (EC 3.5.4.16), encoded by CGSHiEE_04835.
- H(+) + H2O + 7,8-dihydroneopterin 3'-triphosphate(4-) <=> 2,5-Diamino-6-(5'-triphosphoryl-3',4'-trihydroxy-2'-oxopentyl)- amino-4-oxopyrimidine in the intracellular. 2-Amino-4-hydroxy-6-(erythro-1,2,3-trihydroxypropyl) dihydropteridine triphosphate hydrolase (EC 3.5.4.16), encoded by CGSHiEE_04835.
- H(+) + H2O + 7-cyano-7-deazaguanine + ADP + phosphate <=> NH4(+) + ATP + 7-carboxy-7-deazaguanine in the intracellular. 7-carboxy-7-carbaguanine:ammonia ligase (ADP-forming) (EC 6.3.4.20), encoded by CGSHiEE_06085.
- H(+) + triphosphate(4-) + 6-pyruvoyl-5,6,7,8-tetrahydropterin <=> H(+) + 7,8-dihydroneopterin 3'-triphosphate(4-) in the intracellular. 2-amino-4-hydroxy-6-(erythro-1,2,3-trihydroxypropyl) dihydropteridine triphosphate lyase (EC 4.2.3.12), encoded by CGSHiEE_06090 or MetaCyc_GJDD_1135_MONOMER.
- H(+) + H2O + 7,8-dihydroneopterin 3'-triphosphate(4-) <=> 2 H(+) + 6-carboxy-5,6,7,8-tetrahydropterin + triphosphate(4-) + acetaldehyde in the intracellular. 7,8-dihydroneopterin 3'-triphosphate acetaldehyde-lyase (6-carboxy-5,6,7,8-tetrahydropterin and triphosphate-forming) (EC 4.1.2.50), encoded by CGSHiEE_06090.

Genes: CGSHiEE_07515, MetaCyc_GJDD_1391_MONOMER, CGSHiEE_06185, CGSHiEE_06190, MetaCyc_GJDD_1152_MONOMER, MetaCyc_GJDD_1153_MONOMER, CGSHiEE_06195, CGSHiEE_04925, MetaCyc_GJDD_939_MONOMER, CGSHiEE_02975, MetaCyc_GJDD_572_MONOMER, CGSHiEE_01730, MetaCyc_GJDD_332_MONOMER, CGSHiEE_04835, CGSHiEE_06090, MetaCyc_GJDD_1135_MONOMER, CGSHiEE_03680, CGSHiEE_03685, CGSHiEE_03690, CGSHiEE_03695, CGSHiEE_06085, CGSHiEE_04200, MetaCyc_GJDD_806_MONOMER, MetaCyc_GJDD_810_MONOMER